Pathway: Biosynthesis of cofactors - Saccoglossus kowalevskii (acorn worm)
KEGG pathway sko01240
Organism: Saccoglossus kowalevskii (acorn worm) (Eukaryotes > Animals > other Deuterostomes > Hemichordates)
Derived from the reference map by orthology, which does not show that the pathway is active here.
Class: Pathway map

NAD biosynthesis, tryptophan => quinolinate => NAD (module M00912, complete in this genome)
1) L-Tryptophan => L-Formylkynurenine. L-Tryptophan + Oxygen <=> L-Formylkynurenine (R00678, EC 1.13.11.11). Catalysed by tryptophan 2,3-dioxygenase: 100371761.
2) L-Formylkynurenine => L-Kynurenine. L-Formylkynurenine + H2O <=> Formate + L-Kynurenine (R01959, EC 3.5.1.9). Catalysed by arylformamidase: 102807092.
3) L-Kynurenine => 3-Hydroxy-L-kynurenine. L-Kynurenine + Oxygen + NADPH + H+ <=> 3-Hydroxy-L-kynurenine + NADP+ + H2O (R01960, EC 1.14.13.9). Catalysed by kynurenine 3-monooxygenase: 100376208.
4) 3-Hydroxy-L-kynurenine => 3-Hydroxyanthranilate. 3-Hydroxy-L-kynurenine + H2O <=> 3-Hydroxyanthranilate + L-Alanine (R02668, EC 3.7.1.3). Catalysed by kynureninase: 100374505.
5) 3-Hydroxyanthranilate => 2-Amino-3-carboxymuconate semialdehyde. 3-Hydroxyanthranilate + Oxygen <=> 2-Amino-3-carboxymuconate semialdehyde (R02665, EC 1.13.11.6). Catalysed by 3-hydroxyanthranilate 3,4-dioxygenase: 100372516.
6) 2-Amino-3-carboxymuconate semialdehyde => Quinolinate. Quinolinate + H2O <=> 2-Amino-3-carboxymuconate semialdehyde (R04293). Non-enzymatic.
7) Quinolinate => Nicotinate D-ribonucleotide. Nicotinate D-ribonucleotide + Diphosphate + CO2 <=> Quinolinate + 5-Phospho-alpha-D-ribose 1-diphosphate (R03348, EC 2.4.2.19). Catalysed by nicotinate-nucleotide pyrophosphorylase (carboxylating): 100367107.
8) Nicotinate D-ribonucleotide => Deamino-NAD+. ATP + Nicotinate D-ribonucleotide <=> Diphosphate + Deamino-NAD+ (R03005, EC 2.7.7.1, 2.7.7.18). Catalysed by nicotinamide mononucleotide adenylyltransferase: 102805619.
9) Deamino-NAD+ => NAD+. ATP + Deamino-NAD+ + L-Glutamine + H2O <=> AMP + Diphosphate + NAD+ + L-Glutamate (R00257, EC 6.3.5.1). Catalysed by NAD+ synthase (glutamine-hydrolysing): 100371185.

Ubiquinone biosynthesis, eukaryotes, 4-hydroxybenzoate + polyprenyl-PP => ubiquinone (module M00128, complete in this genome)
1) 4-Hydroxybenzoate + all-trans-Polyprenyl diphosphate => 4-Hydroxy-3-polyprenylbenzoate. all-trans-Polyprenyl diphosphate + 4-Hydroxybenzoate <=> 4-Hydroxy-3-polyprenylbenzoate + Diphosphate (R05000, EC 2.5.1.39). Catalysed by 4-hydroxybenzoate polyprenyltransferase: 100378680.
2) 4-Hydroxy-3-polyprenylbenzoate => 3,4-Dihydroxy-5-polyprenylbenzoate. 4-Hydroxy-3-polyprenylbenzoate + 2 Reduced [2Fe-2S] ferredoxin + Oxygen + 2 H+ <=> 3,4-Dihydroxy-5-polyprenylbenzoate + 2 Oxidized [2Fe-2S] ferredoxin + H2O (R08770, EC 1.14.15.45). Catalysed by 4-hydroxy-3-polyprenylbenzoate 5-hydroxylase / 2-methoxy-6-polyprenylphenol 4-hydroxylase: 100367074.
3) 3,4-Dihydroxy-5-polyprenylbenzoate => 3-Methoxy-4-hydroxy-5-polyprenylbenzoate. 3,4-Dihydroxy-5-polyprenylbenzoate + S-Adenosyl-L-methionine <=> 3-Methoxy-4-hydroxy-5-polyprenylbenzoate + S-Adenosyl-L-homocysteine (R08771, EC 2.1.1.114). Catalysed by polyprenyldihydroxybenzoate methyltransferase / 3-demethylubiquinol 3-O-methyltransferase: 100366871.
4) 3-Methoxy-4-hydroxy-5-polyprenylbenzoate => 2-Polyprenyl-6-methoxyphenol. 3-Methoxy-4-hydroxy-5-polyprenylbenzoate <=> 2-Polyprenyl-6-methoxyphenol + CO2 (R08772, EC 4.1.1.130). Catalysed by 4-hydroxy-3-methoxy-5-polyprenylbenzoate decarboxylase: 100375451.
5) 2-Polyprenyl-6-methoxyphenol => 2-Methoxy-6-all-trans-polyprenyl-1,4-benzoquinol. 2-Polyprenyl-6-methoxyphenol + 2 Reduced [2Fe-2S] ferredoxin + Oxygen + 2 H+ <=> 2-Methoxy-6-all-trans-polyprenyl-1,4-benzoquinol + 2 Oxidized [2Fe-2S] ferredoxin + H2O (R13426, EC 1.14.15.46). Catalysed by 4-hydroxy-3-polyprenylbenzoate 5-hydroxylase / 2-methoxy-6-polyprenylphenol 4-hydroxylase: 100367074.
6) 2-Methoxy-6-all-trans-polyprenyl-1,4-benzoquinol => 5-Methoxy-2-methyl-3-(all-trans-polyprenyl)benzene-1,4-diol. S-Adenosyl-L-methionine + 2-Methoxy-6-all-trans-polyprenyl-1,4-benzoquinol <=> S-Adenosyl-L-homocysteine + 5-Methoxy-2-methyl-3-(all-trans-polyprenyl)benzene-1,4-diol (R09737, EC 2.1.1.201). Catalysed by 2-methoxy-6-polyprenyl-1,4-benzoquinol methylase: 100367061.
7) 5-Methoxy-2-methyl-3-(all-trans-polyprenyl)benzene-1,4-diol => 2-Polyprenyl-3-methyl-6-methoxy-1,4-benzoquinone. Reaction R13456. No gene is listed for this step.
8) 2-Polyprenyl-3-methyl-6-methoxy-1,4-benzoquinone => 2-Polyprenyl-3-methyl-5-hydroxy-6-methoxy-1,4-benzoquinone. 2-Polyprenyl-3-methyl-6-methoxy-1,4-benzoquinone + NADH + Oxygen <=> 2-Polyprenyl-3-methyl-5-hydroxy-6-methoxy-1,4-benzoquinone + NAD+ + H2O (R13408, EC 1.14.13.253). Catalysed by 3-demethoxyubiquinone 3-hydroxylase (NADH): 100377736.
9) 2-Polyprenyl-3-methyl-5-hydroxy-6-methoxy-1,4-benzoquinone => Ubiquinone. 2-Polyprenyl-3-methyl-5-hydroxy-6-methoxy-1,4-benzoquinone + S-Adenosyl-L-methionine <=> Ubiquinone + S-Adenosyl-L-homocysteine (R08781, EC 2.1.1.64). Catalysed by polyprenyldihydroxybenzoate methyltransferase / 3-demethylubiquinol 3-O-methyltransferase: 100366871.

Ascorbate biosynthesis, animals, glucose-1P => ascorbate (module M00129, complete in this genome)
1) D-Glucose 1-phosphate => UDP-glucose. UTP + D-Glucose 1-phosphate <=> Diphosphate + UDP-glucose (R00289, EC 2.7.7.9). Catalysed by UTP--glucose-1-phosphate uridylyltransferase: 100367761.
2) UDP-glucose => UDP-glucuronate. UDP-glucose + H2O + 2 NAD+ <=> UDP-glucuronate + 2 NADH + 2 H+ (R00286, EC 1.1.1.22). Catalysed by UDPglucose 6-dehydrogenase: 102803466.
3) UDP-glucuronate => beta-D-Glucuronoside. UDP-glucuronate + ROH <=> UDP + beta-D-Glucuronoside (R01383, EC 2.4.1.17). Catalysed by glucuronosyltransferase: 100368205, 100369324, 100370780, 100372864, 100374389, 100375370, 100377966.
4) beta-D-Glucuronoside => D-Glucuronate. H2O + beta-D-Glucuronoside <=> D-Glucuronate + Alcohol (R01478, EC 3.2.1.31). Catalysed by beta-glucuronidase: 100376732.
5) D-Glucuronate => L-Gulonate. L-Gulonate + NADP+ <=> D-Glucuronate + NADPH + H+ (R01481, EC 1.1.1.2). Catalysed by alcohol dehydrogenase (NADP+): 100379040, 102808367.
6) L-Gulonate => L-Gulono-1,4-lactone. L-Gulono-1,4-lactone + H2O <=> L-Gulonate (R02933, EC 3.1.1.17). Catalysed by gluconolactonase: 100373805, 100374265, 102809260.
7) L-Gulono-1,4-lactone => Ascorbate. L-Gulono-1,4-lactone + Oxygen <=> L-xylo-Hexulonolactone + Hydrogen peroxide (R03184, EC 1.1.3.8). Catalysed by L-gulonolactone oxidase: 100368812. Then: Ascorbate <=> L-xylo-Hexulonolactone (R00647). Non-enzymatic. Alternatively: L-Gulono-1,4-lactone + Oxygen <=> Ascorbate + Hydrogen peroxide (R10053, EC 1.1.3.8). Catalysed by L-gulonolactone oxidase: 100368812.

Adenine ribonucleotide biosynthesis, IMP => ADP,ATP (module M00049, complete in this genome)
1) IMP => N6-(1,2-Dicarboxyethyl)-AMP. GTP + IMP + L-Aspartate <=> GDP + Orthophosphate + N6-(1,2-Dicarboxyethyl)-AMP (R01135, EC 6.3.4.4). Catalysed by adenylosuccinate synthase: 100366624.
2) N6-(1,2-Dicarboxyethyl)-AMP => AMP. N6-(1,2-Dicarboxyethyl)-AMP <=> Fumarate + AMP (R01083, EC 4.3.2.2). Catalysed by adenylosuccinate lyase: 100373704.
3) AMP => ADP. ATP + AMP <=> 2 ADP (R00127, EC 2.7.4.3). Catalysed by adenylate kinase: 100368938, 100369935, 100374806; adenylate kinase: 100366893; adenylate/nucleoside-diphosphate kinase: 100377582. Alternatively: Nucleoside triphosphate + AMP <=> NDP + ADP (R00333, EC 2.7.4.10). Catalysed by nucleoside-triphosphate--adenylate kinase: 102802370.
4) ADP => ATP. ATP + NDP <=> ADP + Nucleoside triphosphate (R00331, EC 2.7.4.6). Catalysed by nucleoside-diphosphate kinase: 100366867, 102810230; adenylate/nucleoside-diphosphate kinase: 100377582.

C1-unit interconversion, eukaryotes (module M00141, complete in this genome)
1) Tetrahydrofolate => 5,10-Methylenetetrahydrofolate. 5,10-Methylenetetrahydrofolate + Glycine + H2O <=> Tetrahydrofolate + L-Serine (R00945, EC 2.1.2.1). Catalysed by glycine hydroxymethyltransferase: 100371236, 100379038.
2) 5,10-Methylenetetrahydrofolate <=> 5,10-Methenyltetrahydrofolate. 5,10-Methylenetetrahydrofolate + NADP+ <=> 5,10-Methenyltetrahydrofolate + NADPH (R01220, EC 1.5.1.5). Catalysed by methylenetetrahydrofolate dehydrogenase (NADP+) / methenyltetrahydrofolate cyclohydrolase / formyltetrahydrofolate synthetase: 100366866. Alternatively: 5,10-Methylenetetrahydrofolate + NAD+ <=> 5,10-Methenyltetrahydrofolate + NADH (R01218, EC 1.5.1.15). Catalysed by methylenetetrahydrofolate dehydrogenase(NAD+) / 5,10-methenyltetrahydrofolate cyclohydrolase: 100372318.
3) 5,10-Methenyltetrahydrofolate <=> 10-Formyltetrahydrofolate. 5,10-Methenyltetrahydrofolate + H2O <=> 10-Formyltetrahydrofolate + H+ (R01655, EC 3.5.4.9). Catalysed by methylenetetrahydrofolate dehydrogenase (NADP+) / methenyltetrahydrofolate cyclohydrolase / formyltetrahydrofolate synthetase: 100366866; methylenetetrahydrofolate dehydrogenase(NAD+) / 5,10-methenyltetrahydrofolate cyclohydrolase: 100372318.
4) 10-Formyltetrahydrofolate => Tetrahydrofolate. Tetrahydrofolate + Formate + ATP <=> ADP + Orthophosphate + 10-Formyltetrahydrofolate (R00943, EC 6.3.4.3). Catalysed by methylenetetrahydrofolate dehydrogenase (NADP+) / methenyltetrahydrofolate cyclohydrolase / formyltetrahydrofolate synthetase: 100366866.

Molybdenum cofactor biosynthesis, GTP => molybdenum cofactor (module M00880, complete in this genome)
1) GTP => (8S)-3',8-Cyclo-7,8-dihydroguanosine 5'-triphosphate. GTP + S-Adenosyl-L-methionine + Reduced acceptor <=> (8S)-3',8-Cyclo-7,8-dihydroguanosine 5'-triphosphate + 5'-Deoxyadenosine + L-Methionine + Acceptor (R09394, EC 4.1.99.22). Catalysed by GTP 3',8-cyclase / cyclic pyranopterin monophosphate synthase: 100370035, 102801815.
2) (8S)-3',8-Cyclo-7,8-dihydroguanosine 5'-triphosphate => Precursor Z. (8S)-3',8-Cyclo-7,8-dihydroguanosine 5'-triphosphate + H2O <=> Precursor Z + Diphosphate (R11372, EC 4.6.1.17). Catalysed by GTP 3',8-cyclase / cyclic pyranopterin monophosphate synthase: 100370035, 102801815.
3) Precursor Z => Molybdopterin. Precursor Z + 2 Thiocarboxy-[sulfur-carrier protein] <=> Molybdopterin + 2 Sulfur-carrier protein (R09395, EC 2.8.1.12). Catalysed by molybdopterin synthase catalytic subunit: 100374025.
4) Molybdopterin => Adenylated molybdopterin. ATP + Molybdopterin <=> Diphosphate + Adenylated molybdopterin (R09726, EC 2.7.7.75). Catalysed by gephyrin: 102800736.
5) Adenylated molybdopterin => Molybdoenzyme molybdenum cofactor. Adenylated molybdopterin + Molybdate <=> Molybdoenzyme molybdenum cofactor + AMP + H2O (R09735, EC 2.10.1.1). Catalysed by gephyrin: 102800736.

Lipoic acid biosynthesis, animals and bacteria, octanoyl-ACP => dihydrolipoyl-H => dihydrolipoyl-E2 (module M00883, complete in this genome)
1) Octanoyl-[acp] => [Glycine cleavage system H]-N6-octanoyl-L-lysine. Octanoyl-[acp] + Glycine cleavage system H <=> [Glycine cleavage system H]-N6-octanoyl-L-lysine + Acyl-carrier protein (R12428, EC 2.3.1.181). Catalysed by lipoyl(octanoyl) transferase 2: 100370456.
2) [Glycine cleavage system H]-N6-octanoyl-L-lysine => Dihydrolipoylprotein. [Glycine cleavage system H]-N6-octanoyl-L-lysine + [Fe-S] cluster scaffold protein carrying a [4Fe-4S]2+ cluster + 2 S-Adenosyl-L-methionine + 2 Reduced [2Fe-2S] ferredoxin + 8 H+ <=> Dihydrolipoylprotein + [Fe-S] cluster scaffold protein + 2 Hydrogen sulfide + 4 Fe2+ + 2 L-Methionine + 2 5'-Deoxyadenosine + 2 Oxidized [2Fe-2S] ferredoxin (R12424, EC 2.8.1.8). Catalysed by lipoyl synthase: 100376563.
3) Dihydrolipoylprotein => Enzyme N6-(dihydrolipoyl)lysine. Dihydrolipoylprotein + Lipoyl-carrier protein E2 <=> Glycine cleavage system H + Enzyme N6-(dihydrolipoyl)lysine (R12432, EC 2.3.1.204). Catalysed by lipoyltransferase 1: 100368529.

Heme biosynthesis, plants and bacteria, glutamate => heme (module M00121, partly present)
1) L-Glutamate => L-Glutamyl-tRNA(Glu). tRNA(Glu) + L-Glutamate + ATP <=> L-Glutamyl-tRNA(Glu) + Diphosphate + AMP (R05578, EC 6.1.1.17). Catalysed by glutamyl-tRNA synthetase: 102802772; bifunctional glutamyl/prolyl-tRNA synthetase: 100376708.
2) L-Glutamyl-tRNA(Glu) => (S)-4-Amino-5-oxopentanoate. Reaction R04109. No gene is listed for this step.
3) (S)-4-Amino-5-oxopentanoate => 5-Aminolevulinate. Reaction R02272. No gene is listed for this step.
4) 5-Aminolevulinate => Porphobilinogen. 2 5-Aminolevulinate <=> Porphobilinogen + 2 H2O (R00036, EC 4.2.1.24). Catalysed by porphobilinogen synthase: 100375745.
5) Porphobilinogen => Hydroxymethylbilane. 4 Porphobilinogen + H2O <=> Hydroxymethylbilane + 4 Ammonia (R00084, EC 2.5.1.61). Catalysed by hydroxymethylbilane synthase: 102803671.
6) Hydroxymethylbilane => Uroporphyrinogen III. Reaction R03165. No gene is listed for this step.
7) Uroporphyrinogen III => Coproporphyrinogen III. Uroporphyrinogen III <=> Coproporphyrinogen III + 4 CO2 (R03197, EC 4.1.1.37). Catalysed by uroporphyrinogen decarboxylase: 100372629.
8) Coproporphyrinogen III => Protoporphyrinogen IX. Coproporphyrinogen III + Oxygen <=> Protoporphyrinogen IX + 2 CO2 + 2 H2O (R03220, EC 1.3.3.3). Catalysed by coproporphyrinogen III oxidase: 100367799.
9) Protoporphyrinogen IX => Protoporphyrin. Protoporphyrinogen IX + 3 Oxygen <=> Protoporphyrin + 3 Hydrogen peroxide (R03222, EC 1.3.3.4). Catalysed by protoporphyrinogen/coproporphyrinogen III oxidase: 100369510.
10) Protoporphyrin => Heme. Protoporphyrin + Fe2+ <=> Heme + 2 H+ (R00310, EC 4.98.1.1). Catalysed by protoporphyrin/coproporphyrin ferrochelatase: 100376967.

NAD biosynthesis, aspartate => quinolinate => NAD (module M00115, partly present)
1) L-Aspartate => Iminoaspartate. L-Aspartate + NAD+ <=> Iminoaspartate + NADH + H+ (R07410, EC 1.4.1.21). Catalysed by aspartate dehydrogenase: 100369721. Alternatively: L-Aspartate + NADP+ <=> Iminoaspartate + NADPH + H+ (R07407, EC 1.4.1.21). Catalysed by aspartate dehydrogenase: 100369721.
2) Iminoaspartate => Quinolinate. Reaction R04292. No gene is listed for this step.
3) Quinolinate => Nicotinate D-ribonucleotide. Reaction R03348 (100367107), as in step 7 of module M00912.
4) Nicotinate D-ribonucleotide => Deamino-NAD+. Reaction R03005 (102805619), as in step 8 of module M00912.
5) Deamino-NAD+ => NAD+. Reaction R00257 (100371185), as in step 9 of module M00912.

Heme biosynthesis, bacteria, glutamyl-tRNA => coproporphyrin III => heme (module M00926, partly present)
1) L-Glutamyl-tRNA(Glu) => (S)-4-Amino-5-oxopentanoate. Reaction R04109. No gene is listed for this step.
2) (S)-4-Amino-5-oxopentanoate => 5-Aminolevulinate. Reaction R02272. No gene is listed for this step.
3) 5-Aminolevulinate => Porphobilinogen. Reaction R00036 (100375745), as in step 4 of module M00121.
4) Porphobilinogen => Hydroxymethylbilane. Reaction R00084 (102803671), as in step 5 of module M00121.
5) Hydroxymethylbilane => Uroporphyrinogen III. Reaction R03165. No gene is listed for this step.
6) Uroporphyrinogen III => Coproporphyrinogen III. Reaction R03197 (100372629), as in step 7 of module M00121.
7) Coproporphyrinogen III => Coproporphyrin III. Coproporphyrinogen III + 3 Oxygen <=> Coproporphyrin III + 3 Hydrogen peroxide (R04178, EC 1.3.3.15). Catalysed by protoporphyrinogen/coproporphyrinogen III oxidase: 100369510.
8) Coproporphyrin III => Fe-coproporphyrin III. Fe-coproporphyrin III + 2 H+ <=> Coproporphyrin III + Fe2+ (R11329, EC 4.99.1.9). Catalysed by protoporphyrin/coproporphyrin ferrochelatase: 100376967.
9) Fe-coproporphyrin III => Heme. Reaction R11522. No gene is listed for this step.

Lipoic acid biosynthesis, plants and bacteria, octanoyl-ACP => dihydrolipoyl-E2/H (module M00881, partly present)
1) Octanoyl-[acp] => [Lipoyl-carrier protein E2]-N6-octanoyl-L-lysine. Octanoyl-[acp] + Lipoyl-carrier protein E2 <=> [Lipoyl-carrier protein E2]-N6-octanoyl-L-lysine + Acyl-carrier protein (R12427, EC 2.3.1.181). Catalysed by lipoyltransferase 1: 100368529.
2) [Lipoyl-carrier protein E2]-N6-octanoyl-L-lysine => Enzyme N6-(dihydrolipoyl)lysine. [Lipoyl-carrier protein E2]-N6-octanoyl-L-lysine + [Fe-S] cluster scaffold protein carrying a [4Fe-4S]2+ cluster + 2 S-Adenosyl-L-methionine + 2 Reduced [2Fe-2S] ferredoxin + 8 H+ <=> Enzyme N6-(dihydrolipoyl)lysine + [Fe-S] cluster scaffold protein + 2 Hydrogen sulfide + 4 Fe2+ + 2 L-Methionine + 2 5'-Deoxyadenosine + 2 Oxidized [2Fe-2S] ferredoxin (R12423, EC 2.8.1.8). Catalysed by lipoyl synthase: 100376563.
3) From the substrate of step 1: Octanoyl-[acp] => [Glycine cleavage system H]-N6-octanoyl-L-lysine. Reaction R12428 (100370456), as in step 1 of module M00883.
4) [Glycine cleavage system H]-N6-octanoyl-L-lysine => Dihydrolipoylprotein. Reaction R12424 (100376563), as in step 2 of module M00883.

Pyrimidine ribonucleotide biosynthesis, UMP => UDP/UTP,CDP/CTP (module M00052, partly present)
1) UMP <=> UDP. ATP + UMP <=> ADP + UDP (R00158, EC 2.7.4.14). Catalysed by UMP-CMP kinase: 100367240.
2) UDP <=> UTP. ATP + UDP <=> ADP + UTP (R00156, EC 2.7.4.6). Catalysed by nucleoside-diphosphate kinase: 100366867, 102810230; adenylate/nucleoside-diphosphate kinase: 100377582.
3) UTP => CTP. Reaction R00571 or R00573. No gene is listed for this step.
4) CTP <=> CDP. ATP + CDP <=> ADP + CTP (R00570, EC 2.7.4.6). Catalysed by nucleoside-diphosphate kinase: 100366867, 102810230; adenylate/nucleoside-diphosphate kinase: 100377582.

Glutathione biosynthesis, glutamate => glutathione (module M00118, partly present)
1) L-Glutamate => gamma-L-Glutamyl-L-cysteine. ATP + L-Glutamate + L-Cysteine <=> ADP + Orthophosphate + gamma-L-Glutamyl-L-cysteine (R00894, EC 6.3.2.2). Catalysed by glutamate---cysteine ligase regulatory subunit: 100366951.
2) gamma-L-Glutamyl-L-cysteine => Glutathione. ATP + gamma-L-Glutamyl-L-cysteine + Glycine <=> ADP + Orthophosphate + Glutathione (R00497, EC 6.3.2.3). Catalysed by glutathione synthase: 100378646, 100378794, 102805863, 102808263.

Further reactions
- Malonyl-[acp] methyl ester => 3-Ketoglutaryl-[acp] methyl ester. Malonyl-[acp] methyl ester + Malonyl-[acyl-carrier protein] <=> 3-Ketoglutaryl-[acp] methyl ester + CO2 + Acyl-carrier protein (R10115, EC 2.3.1.179). Catalysed by 3-oxoacyl-[acyl-carrier-protein] synthase II: 100374758.
- Glutaryl-[acp] methyl ester => 3-Ketopimeloyl-[acp] methyl ester. Glutaryl-[acp] methyl ester + Malonyl-[acyl-carrier protein] <=> 3-Ketopimeloyl-[acp] methyl ester + CO2 + Acyl-carrier protein (R10119, EC 2.3.1.179). Catalysed by 3-oxoacyl-[acyl-carrier-protein] synthase II: 100374758.
- Riboflavin => FMN. ATP + Riboflavin <=> ADP + FMN (R00549, EC 2.7.1.26). Catalysed by riboflavin kinase: 100369828.
- FMN => FAD. ATP + FMN <=> Diphosphate + FAD (R00161, EC 2.7.7.2). Catalysed by FAD synthetase: 100376174.
- 5-Methoxy-2-methyl-3-(all-trans-polyprenyl)benzene-1,4-diol => 3-Demethylubiquinol. 5-Methoxy-2-methyl-3-(all-trans-polyprenyl)benzene-1,4-diol + Reduced acceptor + Oxygen <=> 3-Demethylubiquinol + Acceptor + H2O (R12067, EC 1.14.99.60). Catalysed by 3-demethoxyubiquinol 3-hydroxylase: 100377736.
- Cob(II)yrinate a,c diamide => Adenosyl cobyrinate a,c diamide. 2 ATP + 2 Cob(II)yrinate a,c diamide + [Reduced NADPH---hemoprotein reductase] <=> 2 Triphosphate + 2 Adenosyl cobyrinate a,c diamide + [Oxidized NADPH---hemoprotein reductase] (R12184, EC 2.5.1.17). Catalysed by cob(I)alamin adenosyltransferase: 100370870.
- D-Fructose 6-phosphate => D-Mannose 6-phosphate. D-Mannose 6-phosphate <=> D-Fructose 6-phosphate (R00772, EC 5.3.1.8). Catalysed by mannose-6-phosphate isomerase: 100370281.
- D-Mannose 6-phosphate <=> D-Mannose 1-phosphate (R01818, EC 5.4.2.8). Catalysed by phosphomannomutase: 100376923.
- D-Mannose 1-phosphate => GDP-mannose. GTP + D-Mannose 1-phosphate <=> Diphosphate + GDP-mannose (R00885, EC 2.7.7.13). Catalysed by mannose-1-phosphate guanylyltransferase: 100368026, 100370382.
- Glycine => 5-Aminolevulinate. Succinyl-CoA + Glycine <=> 5-Aminolevulinate + CoA + CO2 (R00830, EC 2.3.1.37). Catalysed by 5-aminolevulinate synthase: 100374546.
- Dihydropteroate => Dihydrofolate. ATP + Dihydropteroate + L-Glutamate <=> ADP + Orthophosphate + Dihydrofolate (R02237, EC 6.3.2.17). Catalysed by folylpolyglutamate synthase: 100367798, 100367922, 100369085, 100375939, 100376085, 100377988, 102800632, 102801857, 102803522, 102805696, 102807506.
- Dihydrofolate <=> Tetrahydrofolate. Tetrahydrofolate + NAD+ <=> Dihydrofolate + NADH + H+ (R00936, EC 1.5.1.3). Catalysed by dihydrofolate reductase: 100374824, 102803922.
- Dihydrofolate <=> Tetrahydrofolate. Tetrahydrofolate + NADP+ <=> Dihydrofolate + NADPH + H+ (R00939, EC 1.5.1.3). Catalysed by dihydrofolate reductase: 100374824, 102803922.
- 2-Oxo-3-hydroxy-4-phosphobutanoate <=> O-Phospho-4-hydroxy-L-threonine. O-Phospho-4-hydroxy-L-threonine + 2-Oxoglutarate <=> 2-Oxo-3-hydroxy-4-phosphobutanoate + L-Glutamate (R05085, EC 2.6.1.52). Catalysed by phosphoserine aminotransferase: 100378872.
- Pyridoxine phosphate => Pyridoxal phosphate. Pyridoxine phosphate + Oxygen <=> Hydrogen peroxide + Pyridoxal phosphate (R00278, EC 1.4.3.5). Catalysed by pyridoxamine 5'-phosphate oxidase: 100374410.
- (R)-4'-Phosphopantothenoyl-L-cysteine => Pantetheine 4'-phosphate. (R)-4'-Phosphopantothenoyl-L-cysteine <=> Pantetheine 4'-phosphate + CO2 (R03269, EC 4.1.1.36). Catalysed by phosphopantothenoylcysteine decarboxylase: 100373160.
- Pantetheine 4'-phosphate => Dephospho-CoA. ATP + Pantetheine 4'-phosphate <=> Diphosphate + Dephospho-CoA (R03035, EC 2.7.7.3). Catalysed by phosphopantetheine adenylyltransferase / dephospho-CoA kinase: 100370768.
- Thiamin monophosphate => Thiamine. Thiamin monophosphate + H2O <=> Thiamine + Orthophosphate (R02135, EC 3.1.3.1). Catalysed by alkaline phosphatase: 100313548, 100367427, 100367611, 100368969, 100369701, 100370871, 100374536, 100375986, 102803467.
- Thiamine => Thiamin diphosphate. ATP + Thiamine <=> AMP + Thiamin diphosphate (R00619, EC 2.7.6.2). Catalysed by thiamine pyrophosphokinase: 102802711.
- L-Glutamine => Carbamoyl phosphate. 2 ATP + L-Glutamine + HCO3- + H2O <=> 2 ADP + Orthophosphate + L-Glutamate + Carbamoyl phosphate (R00575, EC 6.3.5.5). Catalysed by carbamoyl-phosphate synthase / aspartate carbamoyltransferase / dihydroorotase: 100373224.
- Carbamoyl phosphate => N-Carbamoyl-L-aspartate. Carbamoyl phosphate + L-Aspartate <=> Orthophosphate + N-Carbamoyl-L-aspartate (R01397, EC 2.1.3.2). Catalysed by carbamoyl-phosphate synthase / aspartate carbamoyltransferase / dihydroorotase: 100373224.
- N-Carbamoyl-L-aspartate => (S)-Dihydroorotate. (S)-Dihydroorotate + H2O <=> N-Carbamoyl-L-aspartate (R01993, EC 3.5.2.3). Catalysed by carbamoyl-phosphate synthase / aspartate carbamoyltransferase / dihydroorotase: 100373224.
- Orotate + 5-Phospho-alpha-D-ribose 1-diphosphate => Orotidine 5'-phosphate. Orotidine 5'-phosphate + Diphosphate <=> Orotate + 5-Phospho-alpha-D-ribose 1-diphosphate (R01870, EC 2.4.2.10). Catalysed by uridine monophosphate synthetase: 100367421.
- Orotidine 5'-phosphate => UMP. Orotidine 5'-phosphate <=> UMP + CO2 (R00965, EC 4.1.1.23). Catalysed by uridine monophosphate synthetase: 100367421.
- L-Valine <=> 3-Methyl-2-oxobutanoic acid. L-Valine + 2-Oxoglutarate <=> 3-Methyl-2-oxobutanoic acid + L-Glutamate (R01214, EC 2.6.1.42). Catalysed by branched-chain amino acid aminotransferase: 100370344.
- Pantothenate => D-4'-Phosphopantothenate. ATP + Pantothenate <=> ADP + D-4'-Phosphopantothenate (R03018, EC 2.7.1.33). Catalysed by type II pantothenate kinase: 100369486.
- Dephospho-CoA => CoA. ATP + Dephospho-CoA <=> ADP + CoA (R00130, EC 2.7.1.24). Catalysed by phosphopantetheine adenylyltransferase / dephospho-CoA kinase: 100370768.
- 3-Aminopropanal => beta-Alanine. 3-Aminopropanal + NAD+ + H2O <=> beta-Alanine + NADH + H+ (R00904, EC 1.2.1.3). Catalysed by aldehyde dehydrogenase (NAD+): 100367555, 100373465, 100375876, 100377174.
- 7,8-Dihydroneopterin 3'-triphosphate => 7,8-Dihydroneopterin. 7,8-Dihydroneopterin 3'-triphosphate + 3 H2O <=> 7,8-Dihydroneopterin + 3 Orthophosphate (R04620, EC 3.1.3.1). Catalysed by alkaline phosphatase: 100313548, 100367427, 100367611, 100368969, 100369701, 100370871, 100374536, 100375986, 102803467.
- Phylloquinol => Vitamin K1 epoxide. Gla protein + Vitamin K1 epoxide + H2O <=> Gla protein precursor + Phylloquinol + CO2 + Oxygen (R05144, EC 4.1.1.90). Catalysed by vitamin K-dependent gamma-carboxylase: 102801874.
- Vitamin K1 epoxide => Phylloquinone. Phylloquinone + Oxidized dithiothreitol + H2O <=> Vitamin K1 epoxide + Dithiothreitol (R03511, EC 1.17.4.4). Catalysed by vitamin-K-epoxide reductase (warfarin-sensitive): 100376428, 102805472.
- Heme => Heme O. Heme + H2O + trans,trans-Farnesyl diphosphate <=> Heme O + Diphosphate (R07411, EC 2.5.1.141). Catalysed by heme o synthase: 100370708.
- Heme O => Heme A. Heme O + H2O + 2 Acceptor <=> Heme A + 2 Reduced acceptor (R07412, EC 1.17.99.9). Catalysed by heme a synthase: 100367639.
- GTP => 7,8-Dihydroneopterin 3'-triphosphate. GTP + H2O <=> 7,8-Dihydroneopterin 3'-triphosphate + Formate (R00424, EC 3.5.4.16). Catalysed by GTP cyclohydrolase IA: 100313626.
- 7,8-Dihydroneopterin 3'-triphosphate => 6-Pyruvoyltetrahydropterin. 7,8-Dihydroneopterin 3'-triphosphate <=> 6-Pyruvoyltetrahydropterin + Triphosphate (R04286, EC 4.2.3.12). Catalysed by 6-pyruvoyltetrahydropterin/6-carboxytetrahydropterin synthase: 100370945, 100376492, 100378870.
- 6-Pyruvoyltetrahydropterin => Tetrahydrobiopterin. Tetrahydrobiopterin + 2 NADP+ <=> 6-Pyruvoyltetrahydropterin + 2 NADPH + 2 H+ (R08208, EC 1.1.1.153). Catalysed by sepiapterin reductase: 100369549, 100369582, 102804203.
- Menaquinol => 2,3-Epoxymenaquinone. 2,3-Epoxymenaquinone + Gla protein + H2O <=> Menaquinol + Gla protein precursor + CO2 + Oxygen (R09991, EC 4.1.1.90). Catalysed by vitamin K-dependent gamma-carboxylase: 102801874.
- 2,3-Epoxymenaquinone => Menaquinone. 2,3-Epoxymenaquinone + Dithiothreitol <=> Menaquinone + Oxidized dithiothreitol + H2O (R09992, EC 1.17.4.4). Catalysed by vitamin-K-epoxide reductase (warfarin-sensitive): 100376428, 102805472.
- NAD+ => NADP+. ATP + NAD+ <=> ADP + NADP+ (R00104, EC 2.7.1.23). Catalysed by NAD+ kinase: 100372789, 102806449.
- Dihydrofolate <=> Folate. Dihydrofolate + NAD+ <=> Folate + NADH + H+ (R02235, EC 1.5.1.3). Catalysed by dihydrofolate reductase: 100374824, 102803922.
- Folate => Tetrahydrofolate. Tetrahydrofolate + 2 NAD+ <=> Folate + 2 NADH + 2 H+ (R00937, EC 1.5.1.3). Catalysed by dihydrofolate reductase: 100374824, 102803922.
- Tetrahydrofolate <=> THF-L-glutamate. ATP + Tetrahydrofolate + L-Glutamate <=> ADP + Orthophosphate + THF-L-glutamate (R00942, EC 6.3.2.17). Catalysed by folylpolyglutamate synthase: 100367798, 100367922, 100369085, 100375939, 100376085, 100377988, 102800632, 102801857, 102803522, 102805696, 102807506.
- Folate => Tetrahydrofolate. Tetrahydrofolate + 2 NADP+ <=> Folate + 2 NADPH + 2 H+ (R00940, EC 1.5.1.3). Catalysed by dihydrofolate reductase: 100374824, 102803922.
- Dihydrofolate <=> Folate. Dihydrofolate + NADP+ <=> Folate + NADPH + H+ (R02236, EC 1.5.1.3). Catalysed by dihydrofolate reductase: 100374824, 102803922.
- Enzyme N6-(dihydrolipoyl)lysine <=> Enzyme N6-(lipoyl)lysine. Enzyme N6-(dihydrolipoyl)lysine + NAD+ <=> Enzyme N6-(lipoyl)lysine + NADH + H+ (R07618, EC 1.8.1.4). Catalysed by dihydrolipoyl dehydrogenase: 100375492.
- Pyridoxal <=> Pyridoxal phosphate. Pyridoxal phosphate + H2O <=> Pyridoxal + Orthophosphate (R00173, EC 3.1.3.74). Catalysed by pyridoxal phosphate phosphatase PHOSPHO2: 100374642.
- Pyridoxal <=> Pyridoxal phosphate. ATP + Pyridoxal <=> ADP + Pyridoxal phosphate (R00174, EC 2.7.1.35). Catalysed by pyridoxine kinase: 100377606.
- L-Methionine => S-Adenosyl-L-methionine. Orthophosphate + Diphosphate + S-Adenosyl-L-methionine <=> ATP + L-Methionine + H2O (R00177, EC 2.5.1.6). Catalysed by S-adenosylmethionine synthetase: 100303509, 100369824, 100370858, 100371994.
- Nicotinate => Nicotinate D-ribonucleotide. Nicotinate D-ribonucleotide + Diphosphate + ADP + Orthophosphate <=> Nicotinate + 5-Phospho-alpha-D-ribose 1-diphosphate + ATP + H2O + H+ (R01724, EC 6.3.4.21). Catalysed by nicotinate phosphoribosyltransferase: 100373926.
- Cob(I)alamin => Cobamide coenzyme. ATP + Cob(I)alamin <=> Triphosphate + Cobamide coenzyme (R01492, EC 2.5.1.17). Catalysed by cob(I)alamin adenosyltransferase: 100370870.
- Pyridoxine <=> Pyridoxine phosphate. ATP + Pyridoxine <=> ADP + Pyridoxine phosphate (R01909, EC 2.7.1.35). Catalysed by pyridoxine kinase: 100377606.
- Pyridoxine <=> Pyridoxine phosphate. Pyridoxine + Orthophosphate <=> Pyridoxine phosphate + H2O (R01911, EC 3.1.3.74). Catalysed by pyridoxal phosphate phosphatase PHOSPHO2: 100374642.
- Retinol <=> Retinal. Retinol + NAD+ <=> Retinal + NADH + H+ (R02124, EC 1.1.1.105). Catalysed by all-trans-retinol dehydrogenase (NAD+): 100313719, 100367370, 100367677, 100371162, 100371317, 100371328, 100373839, 100373993, 100375555.
- 3-(4-Hydroxyphenyl)pyruvate => Homogentisate. 3-(4-Hydroxyphenyl)pyruvate + Oxygen <=> Homogentisate + CO2 (R02521, EC 1.13.11.27). Catalysed by 4-hydroxyphenylpyruvate dioxygenase: 100366744, 100372376.
- L-Cysteine => [Enzyme]-S-sulfanylcysteine. [Enzyme]-cysteine + L-Cysteine <=> [Enzyme]-S-sulfanylcysteine + L-Alanine (R07460, EC 2.8.1.7). Catalysed by cysteine desulfurase: 100369937.
- Retinol <=> Retinal. Retinol + NADP+ <=> Retinal + NADPH + H+ (R08379, EC 1.1.1.300). Catalysed by short-chain dehydrogenase/reductase 3: 100375139; retinol dehydrogenase 12: 100368032, 100370050, 100370906; retinol dehydrogenase 13: 102804882.
- 7,8-Dihydrobiopterin => Tetrahydrobiopterin. Tetrahydrobiopterin + NADP+ <=> 7,8-Dihydrobiopterin + NADPH + H+ (R11765, EC 1.5.1.3). Catalysed by dihydrofolate reductase: 100374824, 102803922.
- THF-polyglutamate <=> THF-polyglutamate. ATP + THF-polyglutamate(n) + L-Glutamate <=> ADP + Orthophosphate + THF-polyglutamate(n+1) (R04241, EC 6.3.2.17). Catalysed by folylpolyglutamate synthase: 100367798, 100367922, 100369085, 100375939, 100376085, 100377988, 102800632, 102801857, 102803522, 102805696, 102807506.
- THF-polyglutamate => Tetrahydrofolate. THF-polyglutamate + (n-1) H2O <=> Tetrahydrofolate + (n-1) L-Glutamate (R04242, EC 3.4.19.9). Catalysed by gamma-glutamyl hydrolase: 100376948, 100377250, 100378724, 102807920.

Modules complete in this genome
- Ubiquinone biosynthesis, eukaryotes, 4-hydroxybenzoate + polyprenyl-PP => ubiquinone (M00128)
- Ascorbate biosynthesis, animals, glucose-1P => ascorbate (M00129)
- Adenine ribonucleotide biosynthesis, IMP => ADP,ATP (M00049)
- C1-unit interconversion, eukaryotes (M00141)
- Tetrahydrobiopterin biosynthesis, GTP => BH4 (M00842)
- Lipoic acid biosynthesis, eukaryotes, octanoyl-ACP => dihydrolipoyl-H (M00882)
- Lipoic acid biosynthesis, animals and bacteria, octanoyl-ACP => dihydrolipoyl-H => dihydrolipoyl-E2 (M00883)
- Molybdenum cofactor biosynthesis, GTP => molybdenum cofactor (M00880)
- NAD biosynthesis, tryptophan => quinolinate => NAD (M00912)
